enhydrae_gcf (tomstoten/bionetwork_project): Histidine metabolism
Organism: an organism or community that the file does not name
5 reactions.
The model file names no subsystems; reactions are grouped by the subsystem or pathway that their identifiers have in BiGG, VMH, KEGG or MetaCyc, so a group may be only a fragment of its pathway.

1. 1-(5-phospho-D-ribosyl)-AMP 1,6-hydrolase, EC 3.5.4.19
   H2O + Phosphoribosyl-AMP <-> phosphoribosylformiminoaicar-phosphate  (cytosol)

2. N-(5'-Phospho-D-Ribosylformimino)-5-Amino-1- (5''-Phospho-D-Ribosyl)-4-Imidazolecarboxamide Ketol-Isomerase, EC 5.3.1.16
   phosphoribosylformiminoaicar-phosphate <-> phosphoribulosylformimino-AICAR-phosphate  (cytosol)

3. Imidazole-glycerol-3-phosphate synthase, EC 2.4.2.-, 4.1.3.-, 4.3.2.10
   phosphoribulosylformimino-AICAR-phosphate + L-Glutamine -> L-Glutamate + H+ + D-erythro-imidazol-glycerol-phosphate + AICAR  (cytosol)

4. D-erythro-1-(Imidazol-4-yl)glycerol 3-phosphate hydro-lyase, EC 4.2.1.19
   D-erythro-imidazol-glycerol-phosphate -> imidazole acetol-phosphate + H2O  (cytosol)

5. L-Histidine Carboxy-Lyase (Histamine-Forming), EC 4.1.1.22, 4.1.1.28
   H+ + L-Histidine -> Histamine + CO2  (cytosol)